# Microbial metabolism in diverse environments - Staphylococcus condimenti (part 1 of 2)
KEGG pathway scv01120
Organism: Staphylococcus condimenti (Prokaryotes > Bacteria > Bacilli > Staphylococcus)
Projected from a reference pathway through KEGG orthologs, so not all of it need apply to this organism.
Class: Pathway map

## Pentose phosphate pathway (Pentose phosphate cycle) (module M00004, complete in this genome)
(1) beta-D-Glucose 6-phosphate <=> D-Glucono-1,5-lactone 6-phosphate. beta-D-Glucose 6-phosphate + NADP+ <=> D-Glucono-1,5-lactone 6-phosphate + NADPH + H+ (R02736, EC 1.1.1.363, 1.1.1.49). Catalysed by glucose-6-phosphate 1-dehydrogenase: A4G25_01815. Alternatively: beta-D-Glucose 6-phosphate + NAD+ <=> D-Glucono-1,5-lactone 6-phosphate + NADH + H+ (R10907, EC 1.1.1.363). Catalysed by glucose-6-phosphate 1-dehydrogenase: A4G25_01815.
(2) D-Glucono-1,5-lactone 6-phosphate <=> 6-Phospho-D-gluconate. D-Glucono-1,5-lactone 6-phosphate + H2O <=> 6-Phospho-D-gluconate (R02035, EC 3.1.1.31). Catalysed by 6-phosphogluconolactonase: A4G25_12590.
(3) 6-Phospho-D-gluconate <=> D-Ribulose 5-phosphate. 6-Phospho-D-gluconate + NADP+ <=> D-Ribulose 5-phosphate + CO2 + NADPH + H+ (R01528, EC 1.1.1.44). Catalysed by 6-phosphogluconate dehydrogenase: A4G25_01805. Alternatively: 6-Phospho-D-gluconate + NAD+ <=> D-Ribulose 5-phosphate + CO2 + NADH + H+ (R10221, EC 1.1.1.343). Catalysed by 6-phosphogluconate dehydrogenase: A4G25_01805.
(4) D-Ribulose 5-phosphate <=> D-Xylulose 5-phosphate (R01529, EC 5.1.3.1). Catalysed by ribulose-phosphate 3-epimerase: A4G25_03175.
(5) From the product of step 3: D-Ribulose 5-phosphate <=> D-Ribose 5-phosphate. D-Ribose 5-phosphate <=> D-Ribulose 5-phosphate (R01056, EC 5.3.1.6). Catalysed by ribose 5-phosphate isomerase A: A4G25_10965.
(6) D-Ribose 5-phosphate + D-Xylulose 5-phosphate <=> Sedoheptulose 7-phosphate + D-Glyceraldehyde 3-phosphate. Sedoheptulose 7-phosphate + D-Glyceraldehyde 3-phosphate <=> D-Ribose 5-phosphate + D-Xylulose 5-phosphate (R01641, EC 2.2.1.1). Catalysed by transketolase: A4G25_02550.
(7) Sedoheptulose 7-phosphate + D-Glyceraldehyde 3-phosphate <=> D-Erythrose 4-phosphate + D-Fructose 6-phosphate (R08575, EC 2.2.1.2). Catalysed by transaldolase: A4G25_00620.
(8) D-Erythrose 4-phosphate + D-Xylulose 5-phosphate <=> D-Fructose 6-phosphate + D-Glyceraldehyde 3-phosphate. D-Fructose 6-phosphate + D-Glyceraldehyde 3-phosphate <=> D-Erythrose 4-phosphate + D-Xylulose 5-phosphate (R01067, EC 2.2.1.1). Catalysed by transketolase: A4G25_02550.
(9) D-Fructose 6-phosphate <=> alpha-D-Glucose 6-phosphate. alpha-D-Glucose 6-phosphate <=> D-Fructose 6-phosphate (R13199, EC 5.3.1.9). Catalysed by glucose-6-phosphate isomerase: A4G25_05070.
(10) alpha-D-Glucose 6-phosphate <=> beta-D-Glucose 6-phosphate (R02739, EC 5.3.1.9). Catalysed by glucose-6-phosphate isomerase: A4G25_05070.

## Formaldehyde assimilation, ribulose monophosphate pathway (module M00345, complete in this genome)
(1) D-Ribulose 5-phosphate + Formaldehyde <=> D-arabino-Hex-3-ulose 6-phosphate (R05338, EC 4.1.2.43). Catalysed by 3-hexulose-6-phosphate synthase: A4G25_06550.
(2) D-arabino-Hex-3-ulose 6-phosphate <=> D-Fructose 6-phosphate (R05339, EC 5.3.1.27). Catalysed by 6-phospho-3-hexuloisomerase: A4G25_06555.
(3) D-Fructose 6-phosphate <=> D-Fructose 1,6-bisphosphate. ATP + D-Fructose 6-phosphate <=> ADP + D-Fructose 1,6-bisphosphate (R00756, EC 2.7.1.11). Catalysed by 6-phosphofructokinase 1: A4G25_00985.
(4) D-Fructose 1,6-bisphosphate <=> D-Glyceraldehyde 3-phosphate. D-Fructose 1,6-bisphosphate <=> Glycerone phosphate + D-Glyceraldehyde 3-phosphate (R01068, EC 4.1.2.13). Catalysed by fructose-bisphosphate aldolase, class I: A4G25_09485; fructose-bisphosphate aldolase, class II: A4G25_12025.

## Assimilatory sulfate reduction, sulfate => H2S (module M00176, complete in this genome)
(1) Sulfate <=> Adenylyl sulfate. ATP + Sulfate <=> Diphosphate + Adenylyl sulfate (R00529, EC 2.7.7.4). Catalysed by sulfate adenylyltransferase: sat (A4G25_07420).
(2) Adenylyl sulfate <=> 3'-Phosphoadenylyl sulfate. ATP + Adenylyl sulfate <=> ADP + 3'-Phosphoadenylyl sulfate (R00509, EC 2.7.1.25). Catalysed by adenylylsulfate kinase: A4G25_07415.
(3) 3'-Phosphoadenylyl sulfate <=> Sulfite. Thioredoxin + 3'-Phosphoadenylyl sulfate <=> Thioredoxin disulfide + Sulfite + Adenosine 3',5'-bisphosphate (R02021, EC 1.8.4.8). Catalysed by phosphoadenosine phosphosulfate reductase: A4G25_07445.
(4) Sulfite <=> Hydrogen sulfide. Hydrogen sulfide + 3 NADP+ + 3 H2O <=> Sulfite + 3 NADPH + 3 H+ (R00858, EC 1.8.1.2). Catalysed by sulfite reductase (NADPH) flavoprotein alpha-component: A4G25_07440; sulfite reductase (NADPH) hemoprotein beta-component: A4G25_07435.

## Phosphate acetyltransferase-acetate kinase pathway, acetyl-CoA => acetate (module M00579, complete in this genome)
(1) Acetyl-CoA <=> Acetyl phosphate. Acetyl-CoA + Orthophosphate <=> CoA + Acetyl phosphate (R00230, EC 2.3.1.8). Catalysed by phosphate acetyltransferase: eutD (A4G25_06470).
(2) Acetyl phosphate <=> Acetate. ATP + Acetate <=> ADP + Acetyl phosphate (R00315, EC 2.7.2.1). Catalysed by acetate kinase: A4G25_00925.

## Reductive pentose phosphate cycle (Calvin cycle) (module M00165, partly present)
(1) CO2 + D-Ribulose 1,5-bisphosphate <=> 3-Phospho-D-glycerate. Reaction R00024. No gene is listed for this step.
(2) 3-Phospho-D-glycerate <=> 3-Phospho-D-glyceroyl phosphate. ATP + 3-Phospho-D-glycerate <=> ADP + 3-Phospho-D-glyceroyl phosphate (R01512, EC 2.7.2.3). Catalysed by phosphoglycerate kinase: A4G25_05540.
(3) 3-Phospho-D-glyceroyl phosphate <=> D-Glyceraldehyde 3-phosphate. D-Glyceraldehyde 3-phosphate + Orthophosphate + NAD+ <=> 3-Phospho-D-glyceroyl phosphate + NADH + H+ (R01061, EC 1.2.1.12, 1.2.1.59). Catalysed by glyceraldehyde 3-phosphate dehydrogenase (phosphorylating): A4G25_05545; glyceraldehyde-3-phosphate dehydrogenase (NAD(P)+) (phosphorylating): A4G25_01035. Alternatively: D-Glyceraldehyde 3-phosphate + Orthophosphate + NADP+ <=> 3-Phospho-D-glyceroyl phosphate + NADPH + H+ (R01063, EC 1.2.1.59). Catalysed by glyceraldehyde-3-phosphate dehydrogenase (NAD(P)+) (phosphorylating): A4G25_01035.
(4) D-Glyceraldehyde 3-phosphate <=> Glycerone phosphate (R01015, EC 5.3.1.1). Catalysed by triosephosphate isomerase (TIM): tpiA (A4G25_05535).
(5) D-Glyceraldehyde 3-phosphate + Glycerone phosphate <=> D-Fructose 1,6-bisphosphate. Reaction R01068 (A4G25_09485, A4G25_12025), as in step 4 of module M00345.
(6) D-Fructose 1,6-bisphosphate <=> D-Fructose 6-phosphate. D-Fructose 1,6-bisphosphate + H2O <=> D-Fructose 6-phosphate + Orthophosphate (R00762, EC 3.1.3.11). Catalysed by fructose-1,6-bisphosphatase III: A4G25_10325.
(7) D-Fructose 6-phosphate + D-Glyceraldehyde 3-phosphate <=> D-Erythrose 4-phosphate + D-Xylulose 5-phosphate. Reaction R01067 (A4G25_02550), as in step 8 of module M00004.
(8) D-Erythrose 4-phosphate + Glycerone phosphate <=> Sedoheptulose 1,7-bisphosphate. Sedoheptulose 1,7-bisphosphate <=> Glycerone phosphate + D-Erythrose 4-phosphate (R01829, EC 4.1.2.13). Catalysed by fructose-bisphosphate aldolase, class I: A4G25_09485; fructose-bisphosphate aldolase, class II: A4G25_12025.
(9) From the product of step 7: D-Erythrose 4-phosphate + D-Fructose 6-phosphate <=> Sedoheptulose 7-phosphate + D-Glyceraldehyde 3-phosphate. Reaction R08575 (A4G25_00620), as in step 7 of module M00004.
(10) From the product of step 8: Sedoheptulose 1,7-bisphosphate <=> Sedoheptulose 7-phosphate. Reaction R01845. No gene is listed for this step.
(11) Sedoheptulose 7-phosphate + D-Glyceraldehyde 3-phosphate <=> D-Ribose 5-phosphate + D-Xylulose 5-phosphate. Reaction R01641 (A4G25_02550), as in step 6 of module M00004.
(12) D-Ribose 5-phosphate <=> D-Ribulose 5-phosphate. Reaction R01056 (A4G25_10965), as in step 5 of module M00004.
(13) From the product of step 11: D-Xylulose 5-phosphate <=> D-Ribulose 5-phosphate. Reaction R01529 (A4G25_03175), as in step 4 of module M00004.
(14) D-Ribulose 5-phosphate <=> D-Ribulose 1,5-bisphosphate. Reaction R01523. No gene is listed for this step.

## Reductive citrate cycle (Arnon-Buchanan cycle) (module M00173, partly present)
(1) Acetyl-CoA <=> Pyruvate. 2 Reduced ferredoxin + Acetyl-CoA + CO2 + 2 H+ <=> 2 Oxidized ferredoxin + Pyruvate + CoA (R01196, EC 1.2.7.11). Catalysed by 2-oxoglutarate/2-oxoacid ferredoxin oxidoreductase subunit alpha: A4G25_02780; 2-oxoglutarate/2-oxoacid ferredoxin oxidoreductase subunit beta: A4G25_02775.
(2) Pyruvate <=> Phosphoenolpyruvate. ATP + Pyruvate + Orthophosphate <=> AMP + Phosphoenolpyruvate + Diphosphate (R00206, EC 2.7.9.1). Catalysed by pyruvate, orthophosphate dikinase: A4G25_11655.
(3) Phosphoenolpyruvate <=> Oxaloacetate. Reaction R00345. No gene is listed for this step.
- Alternative to steps 2-3: Pyruvate <=> Oxaloacetate. ATP + Pyruvate + HCO3- <=> ADP + Orthophosphate + Oxaloacetate (R00344, EC 6.4.1.1). Catalysed by pyruvate carboxylase: A4G25_04015.
(4) Oxaloacetate <=> (S)-Malate. (S)-Malate + NAD+ <=> Oxaloacetate + NADH + H+ (R00342, EC 1.1.1.37). Catalysed by malate dehydrogenase: A4G25_05995.
(5) (S)-Malate <=> Fumarate. (S)-Malate <=> Fumarate + H2O (R01082, EC 4.2.1.2). Catalysed by fumarate hydratase, class II: A4G25_00355.
(6) Fumarate <=> Succinate. Quinone + Succinate <=> Hydroquinone + Fumarate (R02164, EC 1.3.5.1). Catalysed by succinate dehydrogenase flavoprotein subunit: sdhA (A4G25_03885); succinate dehydrogenase iron-sulfur subunit: sdhB (A4G25_03880); succinate dehydrogenase cytochrome b subunit: A4G25_03890.
(7) Succinate <=> Succinyl-CoA. ATP + Succinate + CoA <=> ADP + Orthophosphate + Succinyl-CoA (R00405, EC 6.2.1.5). Catalysed by succinyl-CoA synthetase alpha subunit: A4G25_03010; succinyl-CoA synthetase beta subunit: sucC (A4G25_03015).
(8) Succinyl-CoA <=> 2-Oxoglutarate. 2 Reduced ferredoxin + Succinyl-CoA + CO2 + 2 H+ <=> 2 Oxidized ferredoxin + 2-Oxoglutarate + CoA (R01197, EC 1.2.7.11, 1.2.7.3). Catalysed by 2-oxoglutarate/2-oxoacid ferredoxin oxidoreductase subunit alpha: A4G25_02780; 2-oxoglutarate/2-oxoacid ferredoxin oxidoreductase subunit beta: A4G25_02775.
(9) 2-Oxoglutarate <=> Isocitrate. Isocitrate + NADP+ <=> 2-Oxoglutarate + CO2 + NADPH + H+ (R00267, EC 1.1.1.42). Catalysed by isocitrate dehydrogenase: A4G25_01005.
(10) Isocitrate <=> cis-Aconitate. Isocitrate <=> cis-Aconitate + H2O (R01900, EC 4.2.1.3). Catalysed by aconitate hydratase: A4G25_02515.
(11) cis-Aconitate <=> Citrate. Citrate <=> cis-Aconitate + H2O (R01325, EC 4.2.1.3). Catalysed by aconitate hydratase: A4G25_02515.
(12) Citrate <=> (3S)-Citryl-CoA. Reaction R01322. No gene is listed for this step.
(13) (3S)-Citryl-CoA <=> Oxaloacetate + Acetyl-CoA. Reaction R00354. No gene is listed for this step.

## Methylcitrate cycle (module M00982, partly present)
(1) Oxaloacetate + Propanoyl-CoA <=> 2-Methylcitrate. 2-Methylcitrate + CoA <=> Propanoyl-CoA + Oxaloacetate + H2O (R00931, EC 2.3.3.5). Catalysed by 2-methylcitrate synthase: A4G25_01000.
(2) 2-Methylcitrate <=> 2-Methyl-trans-aconitate. Reaction R11263. No gene is listed for this step.
(3) 2-Methyl-trans-aconitate <=> (Z)-But-2-ene-1,2,3-tricarboxylate. Reaction R11264. No gene is listed for this step.
(4) (Z)-But-2-ene-1,2,3-tricarboxylate <=> (2S,3R)-3-Hydroxybutane-1,2,3-tricarboxylate. (2S,3R)-3-Hydroxybutane-1,2,3-tricarboxylate <=> (Z)-But-2-ene-1,2,3-tricarboxylate + H2O (R04425, EC 4.2.1.99). Catalysed by aconitate hydratase A / 2-methylisocitrate dehydratase: A4G25_02515.
(5) (2S,3R)-3-Hydroxybutane-1,2,3-tricarboxylate <=> Succinate. Reaction R00409. No gene is listed for this step.
(6) Succinate <=> Fumarate. Reaction R02164 (sdhA, sdhB, A4G25_03890), as in step 6 of module M00173.
(7) Fumarate <=> (S)-Malate. Reaction R01082 (A4G25_00355), as in step 5 of module M00173.
(8) (S)-Malate <=> Oxaloacetate. Reaction R00342 (A4G25_05995), as in step 4 of module M00173. Alternatively: (S)-Malate + Quinone <=> Oxaloacetate + Hydroquinone (R00361, EC 1.1.5.4). Catalysed by malate dehydrogenase (quinone): A4G25_08835, A4G25_10810.

## Assimilatory nitrate reduction, nitrate => ammonia (module M00531, partly present)
(1) Nitrate <=> Nitrite. Nitrite + Acceptor + H2O <=> Nitrate + Reduced acceptor (R00798, EC 1.7.99.-). Catalysed by nitrate reductase / nitrite oxidoreductase, alpha subunit: narZ (A4G25_10670); nitrate reductase / nitrite oxidoreductase, beta subunit: narH (A4G25_10675); nitrate reductase gamma subunit: A4G25_10685.
(2) Nitrite <=> Ammonia. Ammonia + 3 NAD+ + 2 H2O <=> Nitrite + 3 NADH + 3 H+ (R00787, EC 1.7.1.4). Catalysed by nitrite reductase [NAD(P)H] small subunit: A4G25_10660; nitrite reductase [NAD(P)H] large subunit: A4G25_10655. Alternatively: Ammonia + 3 NADP+ + 2 H2O <=> Nitrite + 3 NADPH + 3 H+ (R00789, EC 1.7.1.4). Catalysed by nitrite reductase [NAD(P)H] small subunit: A4G25_10660; nitrite reductase [NAD(P)H] large subunit: A4G25_10655.

## Further reactions
- Acetyl-CoA <=> Malonyl-CoA. ATP + Acetyl-CoA + HCO3- <=> ADP + Orthophosphate + Malonyl-CoA (R00742, EC 6.4.1.2). Catalysed by acetyl-CoA carboxylase, biotin carboxylase subunit: A4G25_01720, A4G25_09940; acetyl-CoA carboxylase carboxyl transferase subunit alpha: A4G25_00980; acetyl-CoA carboxylase carboxyl transferase subunit beta: A4G25_00975; acetyl-CoA carboxylase biotin carboxyl carrier protein: A4G25_01715, A4G25_09935.
- Propenoyl-CoA <=> Propanoyl-CoA. Propanoyl-CoA + NADP+ <=> Propenoyl-CoA + NADPH + H+ (R00919, EC 1.3.1.-). Catalysed by acrylyl-CoA reductase (NADPH): A4G25_10785.
- (S)-3-Hydroxybutanoyl-CoA <=> Acetoacetyl-CoA. (S)-3-Hydroxybutanoyl-CoA + NAD+ <=> Acetoacetyl-CoA + NADH + H+ (R01975, EC 1.1.1.35). Catalysed by 3-hydroxyacyl-CoA dehydrogenase: A4G25_08180.
- Acetoacetyl-CoA <=> Acetyl-CoA. 2 Acetyl-CoA <=> CoA + Acetoacetyl-CoA (R00238, EC 2.3.1.16, 2.3.1.9). Catalysed by acetyl-CoA C-acetyltransferase: A4G25_10715; acetyl-CoA acyltransferase: A4G25_08175.
- Catechol <=> 2-Hydroxymuconate semialdehyde. Catechol + Oxygen <=> 2-Hydroxymuconate semialdehyde (R00816, EC 1.13.11.2). Catalysed by catechol 2,3-dioxygenase: A4G25_03360.
- 2-Hydroxymuconate <=> gamma-Oxalocrotonate (R03966, EC 5.3.2.6). Catalysed by 4-oxalocrotonate tautomerase: A4G25_02435.
- 2-Hydroxy-2,4-pentadienoate <=> 4-Hydroxy-2-oxopentanoate. 2-Hydroxy-2,4-pentadienoate + H2O <=> 4-Hydroxy-2-oxopentanoate (R02601, EC 4.2.1.80). Catalysed by 2-keto-4-pentenoate hydratase: A4G25_07575.
- 4-Methylcatechol <=> 2-Hydroxy-5-methyl-cis,cis-muconic semialdehyde. 4-Methylcatechol + Oxygen <=> 2-Hydroxy-5-methyl-cis,cis-muconic semialdehyde (R05295, EC 1.13.11.2). Catalysed by catechol 2,3-dioxygenase: A4G25_03360.
- 2-Hydroxy-5-methyl-cis,cis-muconate <=> 2-Oxo-5-methyl-cis-muconate (R05389, EC 5.3.2.6). Catalysed by 4-oxalocrotonate tautomerase: A4G25_02435.
- Oxaloacetate + Acetyl-CoA <=> Citrate. Citrate + CoA <=> Acetyl-CoA + H2O + Oxaloacetate (R00351, EC 2.3.3.1, 2.3.3.5). Catalysed by citrate synthase: A4G25_01000.
- Isocitrate <=> Oxalosuccinate. Isocitrate + NADP+ <=> Oxalosuccinate + NADPH + H+ (R01899, EC 1.1.1.42). Catalysed by isocitrate dehydrogenase: A4G25_01005.
- Oxalosuccinate <=> 2-Oxoglutarate. Oxalosuccinate <=> 2-Oxoglutarate + CO2 (R00268, EC 1.1.1.42). Catalysed by isocitrate dehydrogenase: A4G25_01005.
- 2-Oxoglutarate <=> L-Glutamate. L-Glutamate + NADP+ + H2O <=> 2-Oxoglutarate + Ammonia + NADPH + H+ (R00248, EC 1.4.1.13). Catalysed by glutamate synthase (NADPH) large chain: A4G25_07210; glutamate synthase (NADPH) small chain: A4G25_07205.
- 5-Aminopentanoate <=> 5-Oxopentanoate. 5-Aminopentanoate + 2-Oxoglutarate <=> 5-Oxopentanoate + L-Glutamate (R02274, EC 2.6.1.48). Catalysed by 4-aminobutyrate aminotransferase / (S)-3-amino-2-methylpropionate transaminase / 5-aminovalerate transaminase: A4G25_08360.
- 5-Oxopentanoate <=> Glutarate. 5-Oxopentanoate + NAD+ + H2O <=> Glutarate + NADH + H+ (R02401, EC 1.2.1.20). Catalysed by succinate-semialdehyde dehydrogenase / glutarate-semialdehyde dehydrogenase: gabD (A4G25_08350), gabD (A4G25_08410).
- Glutaryl-CoA <=> Crotonoyl-CoA. Glutaryl-CoA + Electron-transferring flavoprotein <=> Crotonoyl-CoA + Reduced electron-transferring flavoprotein + CO2 (R02488, EC 1.3.8.6). Catalysed by glutaryl-CoA dehydrogenase: A4G25_08185.
- Glycine <=> L-Serine. 5,10-Methylenetetrahydrofolate + Glycine + H2O <=> Tetrahydrofolate + L-Serine (R00945, EC 2.1.2.1). Catalysed by glycine hydroxymethyltransferase: A4G25_12085.
- Hydroxypyruvate <=> D-Glycerate. D-Glycerate + NAD+ <=> Hydroxypyruvate + NADH + H+ (R01388, EC 1.1.1.26). Catalysed by glyoxylate reductase: A4G25_05275.
- D-Glycerate <=> 2-Phospho-D-glycerate. D-Glycerate + ATP <=> 2-Phospho-D-glycerate + ADP (R08572, EC 2.7.1.165). Catalysed by glycerate 2-kinase: A4G25_05720, A4G25_08800.
- 2-Phospho-D-glycerate <=> Phosphoenolpyruvate. 2-Phospho-D-glycerate <=> Phosphoenolpyruvate + H2O (R00658, EC 4.2.1.11). Catalysed by enolase 1/2/3: eno (A4G25_05525).
- 3-Oxoadipyl-CoA <=> Succinyl-CoA. Succinyl-CoA + Acetyl-CoA <=> CoA + 3-Oxoadipyl-CoA (R00829, EC 2.3.1.16). Catalysed by acetyl-CoA acyltransferase: A4G25_08175.
- Acetate <=> Acetyl-CoA. ATP + Acetate + CoA <=> AMP + Diphosphate + Acetyl-CoA (R00235, EC 6.2.1.1). Catalysed by acetyl-CoA synthetase: A4G25_00825, A4G25_08865.
- Formate + Tetrahydrofolate <=> 10-Formyltetrahydrofolate. Tetrahydrofolate + Formate + ATP <=> ADP + Orthophosphate + 10-Formyltetrahydrofolate (R00943, EC 6.3.4.3). Catalysed by formate--tetrahydrofolate ligase: A4G25_00830.
- 10-Formyltetrahydrofolate <=> 5,10-Methenyltetrahydrofolate. 5,10-Methenyltetrahydrofolate + H2O <=> 10-Formyltetrahydrofolate + H+ (R01655, EC 3.5.4.9). Catalysed by methylenetetrahydrofolate dehydrogenase (NADP+) / methenyltetrahydrofolate cyclohydrolase: A4G25_04270.
- 5,10-Methenyltetrahydrofolate <=> 5,10-Methylenetetrahydrofolate. 5,10-Methylenetetrahydrofolate + NADP+ <=> 5,10-Methenyltetrahydrofolate + NADPH (R01220, EC 1.5.1.5). Catalysed by methylenetetrahydrofolate dehydrogenase (NADP+) / methenyltetrahydrofolate cyclohydrolase: A4G25_04270.
- 5,10-Methylenetetrahydrofolate <=> 5-Methyltetrahydrofolate. 5-Methyltetrahydrofolate + NAD+ <=> 5,10-Methylenetetrahydrofolate + NADH + H+ (R07168, EC 1.5.1.54). Catalysed by methionine synthase / methylenetetrahydrofolate reductase (NADH): A4G25_07760.
- (2R)-3-Sulfolactate <=> 3-Sulfopyruvate. (2R)-3-Sulfolactate + NAD+ <=> 3-Sulfopyruvate + NADH + H+ (R07136, EC 1.1.1.37). Catalysed by malate dehydrogenase: A4G25_05995.
- L-Aspartate <=> 4-Phospho-L-aspartate. ATP + L-Aspartate <=> ADP + 4-Phospho-L-aspartate (R00480, EC 2.7.2.4). Catalysed by aspartate kinase: A4G25_02295, A4G25_02620.
